One subsystem of iMA1267 (SBGlab/SBG_GEMs), a genome-scale metabolic model of an organism or community that the file does not name: 22 reactions and 20 genes.
The model file names no subsystems; reactions are grouped by the subsystem or pathway that their identifiers have in BiGG, VMH, KEGG or MetaCyc, so a group may be only a fragment of its pathway.

1. adenylosuccinate synthase, EC 6.3.4.4
   L Aspartate + GTP + IMP → N6 1 2 Dicarboxyethyl AMP + GDP + 2 H + Phosphate  (cytosol)
   Genes: ORM48675.1 [ORM48675_._1]

2. adenylsuccinate lyase, EC 4.3.2.2
   N6 1 2 Dicarboxyethyl AMP ⇌ AMP + Fumarate  (cytosol)
   Genes: ORM45753.1 [ORM45753_._1]

3. adenylosuccinate lyase, EC 4.3.2.2
   S 2 5 Amino 1 5 phospho D ribosyl imidazole 4 carboxamidosuccinate ⇌ 5 Amino 1 5 Phospho D ribosyl imidazole 4 carboxamide + Fumarate  (cytosol)
   Genes: ORM45753.1 [ORM45753_._1]

4. phosphoribosylaminoimidazolecarboxamide formyltransferase, EC 2.1.2.3
   10 Formyltetrahydrofolate + 5 Amino 1 5 Phospho D ribosyl imidazole 4 carboxamide ⇌ 5 Formamido 1 5 phospho D ribosyl imidazole 4 carboxamide + 5 6 7 8 Tetrahydrofolate  (cytosol)
   Genes: ORM48590.1 [ORM48590_._1]

5. IMP cyclohydrolase, EC 2.1.2.3, 3.5.4.10
   H2O + IMP ⇌ 5 Formamido 1 5 phospho D ribosyl imidazole 4 carboxamide  (cytosol)
   Genes: ORM48590.1 [ORM48590_._1]

6. phosphoribosylglycinamide formyltransferase, EC 2.1.2.2
   10 Formyltetrahydrofolate + N1 5 Phospho D ribosyl glycinamide ⇌ N2 Formyl N1 5 phospho D ribosyl glycinamide + H + 5 6 7 8 Tetrahydrofolate  (cytosol)
   Genes: ORM47089.1 [ORM47089_._1]

7. phosphoribosylformylglycinamidine synthase, EC 6.3.5.3
   ATP + N2 Formyl N1 5 phospho D ribosyl glycinamide + L Glutamine + H2O → ADP + 2 Formamido N1 5 phospho D ribosyl acetamidine + L Glutamate + H + Phosphate  (cytosol)
   Genes: ORM49170.1 [ORM49170_._1]

8. phosphoribosylaminoimidazole synthase, EC 6.3.3.1
   ATP + 2 Formamido N1 5 phospho D ribosyl acetamidine → ADP + 5 amino 1 5 phospho D ribosyl imidazole + 2 H + Phosphate  (cytosol)
   Genes: ORM46801.1 [ORM46801_._1]

9. phosphoribosylaminoimidazole carboxylase, EC 6.3.4.18
   5 amino 1 5 phospho D ribosyl imidazole + ATP + Bicarbonate → 5 phosphoribosyl 5 carboxyaminoimidazole + ADP + H + Phosphate  (cytosol)
   Genes: ORM48093.1 [ORM48093_._1]

10. phosphoribosylaminoimidazole carboxylase mutase rxn, EC 5.4.99.18
   5 amino 1 5 phospho D ribosyl imidazole 4 carboxylate ⇌ 5 phosphoribosyl 5 carboxyaminoimidazole  (cytosol)
   Genes: ORM48092.1 [ORM48092_._1]

11. Fumarate dependent DHORD, EC 1.3.98.1
   S Dihydroorotate + Fumarate → Orotate + Succinate  (cytosol)
   Genes: ORM50016.1 [ORM50016_._1]

12. orotate phosphoribosyltransferase, EC 2.4.2.10
   Orotidine 5 phosphate + Diphosphate ⇌ Orotate + 5 Phospho alpha D ribose 1 diphosphate  (cytosol)
   Genes: ORM47447.1 [ORM47447_._1]

13. glutamine phosphoribosyldiphosphate amidotransferase, EC 2.4.2.14
   L Glutamine + H2O + 5 Phospho alpha D ribose 1 diphosphate → L Glutamate + Diphosphate + 5 Phospho beta D ribosylamine  (cytosol)
   Genes: ORM49881.1 [ORM49881_._1]

14. aspartate carbamoyltransferase, EC 2.1.3.2
   L Aspartate + Carbamoyl phosphate → N Carbamoyl L aspartate + H + Phosphate  (cytosol)
   Genes: ORM47657.1 [ORM47657_._1] and ORM47656.1 [ORM47656_._1]

15. dihydroorotase, EC 3.5.2.3
   S Dihydroorotate + H2O ⇌ N Carbamoyl L aspartate + H  (cytosol)
   Genes: ORM46494.1 [ORM46494_._1]

16. CTP synthase glutamine, EC 6.3.4.2
   ATP + L Glutamine + H2O + UTP → ADP + CTP + L Glutamate + 2 H + Phosphate  (cytosol)
   Genes: ORM49062.1 [ORM49062_._1]

17. dihydoorotic acid dehydrogenase quinone8
   S Dihydroorotate + Ubiquinone 8 → Orotate + Ubiquinol 8  (cytosol)
   Genes: ORM50016.1 [ORM50016_._1]

18. GAR transformylase T, EC 2.1.2, 2.1.2.-
   ATP + Formate + N1 5 Phospho D ribosyl glycinamide → ADP + N2 Formyl N1 5 phospho D ribosyl glycinamide + H + Phosphate  (cytosol)
   Genes: ORM49157.1 [ORM49157_._1]

19. IMP dehydrogenase, EC 1.1.1.205
   H2O + IMP + NAD+ → H + Nicotinamide adenine dinucleotide reduced + Xanthosine 5 phosphate  (cytosol)
   Genes: ORM46419.1 [ORM46419_._1]

20. GMP synthase, EC 6.3.5.2
   ATP + L Glutamine + H2O + Xanthosine 5 phosphate → AMP + L Glutamate + GMP + 2 H + Diphosphate  (cytosol)
   Genes: ORM46420.1 [ORM46420_._1]

21. orotidine 5 phosphate decarboxylase, EC 4.1.1.23
   H + Orotidine 5 phosphate → CO2 + UMP  (cytosol)
   Genes: ORM50368.1 [ORM50368_._1]

22. phosphoribosylaminoimidazolesuccinocarboxamide synthase, EC 6.3.2.6
   5 amino 1 5 phospho D ribosyl imidazole 4 carboxylate + L Aspartate + ATP → S 2 5 Amino 1 5 phospho D ribosyl imidazole 4 carboxamidosuccinate + ADP + H + Phosphate  (cytosol)
   Genes: ORM48822.1 [ORM48822_._1]

Subsystem: Purine and Pyrimidine Biosynthesis